A KEGG organism pathway
Organism: Staphylococcus aureus 502A (Prokaryotes > Bacteria > Bacilli > Staphylococcus) (part 5 of 6)
Genes are placed on KEGG's reference pathway by orthology. The organism may not use every step.

[Further reactions]
  2-Methylpropanoyl-CoA <=> [Dihydrolipoyllysine-residue (2-methylpropanoyl)transferase] S-(2-methylpropanoyl)dihydrolipoyllysine. 2-Methylpropanoyl-CoA + Enzyme N6-(dihydrolipoyl)lysine <=> CoA + [Dihydrolipoyllysine-residue (2-methylpropanoyl)transferase] S-(2-methylpropanoyl)dihydrolipoyllysine (R02662, EC 2.3.1.168). Catalysed by 2-oxoisovalerate dehydrogenase E2 component (dihydrolipoyl transacylase): CH52_11490.
  D-Phenylalanine <=> Phenylpyruvate. D-Phenylalanine + 2-Oxoglutarate <=> Phenylpyruvate + D-Glutamate (R01582, EC 2.6.1.21). Catalysed by D-alanine transaminase: CH52_10355.
  Itaconate <=> Itaconyl-CoA. ATP + Itaconate + CoA <=> ADP + Orthophosphate + Itaconyl-CoA (R02404, EC 6.2.1.5). Catalysed by succinyl-CoA synthetase alpha subunit: CH52_12855; succinyl-CoA synthetase beta subunit: sucC.
  D-Ribulose 5-phosphate <=> D-Ribitol 5-phosphate. D-Ribitol 5-phosphate + NADP+ <=> D-Ribulose 5-phosphate + NADPH + H+ (R01525, EC 1.1.1.405). Catalysed by ribitol-5-phosphate 2-dehydrogenase (NADP+): CH52_04445, CH52_04465.
  D-Ribulose 5-phosphate <=> D-Ribulose. ATP + D-Ribulose <=> ADP + D-Ribulose 5-phosphate (R01526, EC 2.7.1.16). Catalysed by L-ribulokinase: CH52_02995.
  GTP <=> Guanosine 3'-diphosphate 5'-triphosphate. ATP + GTP <=> AMP + Guanosine 3'-diphosphate 5'-triphosphate (R00429, EC 2.7.6.5). Catalysed by GTP diphosphokinase / guanosine-3',5'-bis(diphosphate) 3'-diphosphatase: CH52_10895; GTP pyrophosphokinase: CH52_00855, CH52_06455.
  Guanosine 3',5'-bis(diphosphate) <=> GDP. Guanosine 3',5'-bis(diphosphate) + H2O <=> GDP + Diphosphate (R00336, EC 3.1.7.2). Catalysed by GTP diphosphokinase / guanosine-3',5'-bis(diphosphate) 3'-diphosphatase: CH52_10895.
  GDP <=> GTP. GTP + Pyruvate <=> GDP + Phosphoenolpyruvate (R00430, EC 2.7.1.40). Catalysed by pyruvate kinase: CH52_10620.
  Guanine <=> GMP. GMP + Diphosphate <=> Guanine + 5-Phospho-alpha-D-ribose 1-diphosphate (R01229, EC 2.4.2.22, 2.4.2.8). Catalysed by hypoxanthine phosphoribosyltransferase: CH52_03285; xanthine phosphoribosyltransferase: CH52_03780.
  Xanthine <=> Xanthosine 5'-phosphate. Xanthosine 5'-phosphate + Diphosphate <=> Xanthine + 5-Phospho-alpha-D-ribose 1-diphosphate (R02142, EC 2.4.2.22, 2.4.2.8). Catalysed by hypoxanthine phosphoribosyltransferase: CH52_03285; xanthine phosphoribosyltransferase: CH52_03780.
  Xanthosine <=> Xanthine. Xanthosine + Orthophosphate <=> Xanthine + alpha-D-Ribose 1-phosphate (R02297, EC 2.4.2.1). Catalysed by purine-nucleoside phosphorylase: CH52_05045, CH52_08270.
  dGTP <=> dGMP. dGTP + H2O <=> dGMP + Diphosphate (R01855, EC 3.6.1.-). Catalysed by XTP/dITP diphosphohydrolase: CH52_13340.
  Deoxyguanosine <=> dGMP. ATP + Deoxyguanosine <=> ADP + dGMP (R01967, EC 2.7.1.113). Catalysed by deoxyguanosine kinase: CH52_02970.
  Deoxyguanosine <=> Guanine. Deoxyguanosine + Orthophosphate <=> Guanine + 2-Deoxy-D-ribose 1-phosphate (R01969, EC 2.4.2.1). Catalysed by purine-nucleoside phosphorylase: CH52_05045, CH52_08270.
  GTP <=> dGTP. GTP + Formate <=> dGTP + CO2 + H2O (R11633, EC 1.1.98.6). Catalysed by ribonucleoside-triphosphate reductase (formate): CH52_05925.
  Dihydrofolate <=> Folate. Dihydrofolate + NAD+ <=> Folate + NADH + H+ (R02235, EC 1.5.1.3). Catalysed by dihydrofolate reductase: CH52_11935.
  Folate <=> Tetrahydrofolate. Tetrahydrofolate + 2 NAD+ <=> Folate + 2 NADH + 2 H+ (R00937, EC 1.5.1.3). Catalysed by dihydrofolate reductase: CH52_11935.
  Folinic acid <=> 5,10-Methenyltetrahydrofolate. ATP + Folinic acid + H+ <=> ADP + Orthophosphate + 5,10-Methenyltetrahydrofolate (R02301, EC 6.3.3.2). Catalysed by 5-formyltetrahydrofolate cyclo-ligase: CH52_11320.
  Tetrahydrofolate <=> 10-Formyltetrahydrofolate. L-Methionyl-tRNA + 10-Formyltetrahydrofolate <=> Tetrahydrofolate + N-Formylmethionyl-tRNA (R03940, EC 2.1.2.9). Catalysed by methionyl-tRNA formyltransferase: CH52_13005.
  Tetrahydrofolate <=> 5,10-Methenyltetrahydrofolate. 5'-Phosphoribosylglycinamide + 5,10-Methenyltetrahydrofolate + H2O <=> 5'-Phosphoribosyl-N-formylglycinamide + Tetrahydrofolate (R04326, EC 2.1.2.2). Catalysed by phosphoribosylglycinamide formyltransferase 1: CH52_00525.
  Folate <=> Tetrahydrofolate. Tetrahydrofolate + 2 NADP+ <=> Folate + 2 NADPH + 2 H+ (R00940, EC 1.5.1.3). Catalysed by dihydrofolate reductase: CH52_11935.
  Dihydrofolate <=> Folate. Dihydrofolate + NADP+ <=> Folate + NADPH + H+ (R02236, EC 1.5.1.3). Catalysed by dihydrofolate reductase: CH52_11935.
  P1,P4-Bis(5'-adenosyl)tetraphosphate <=> ADP. P1,P4-Bis(5'-adenosyl)tetraphosphate + H2O <=> 2 ADP (R00125, EC 3.6.1.41). Catalysed by bis(5'-nucleosyl)-tetraphosphatase (symmetrical): CH52_11100.
  Adenosine <=> Adenine. Adenosine + Orthophosphate <=> Adenine + alpha-D-Ribose 1-phosphate (R01561, EC 2.4.2.1). Catalysed by purine-nucleoside phosphorylase: CH52_05045, CH52_08270; purine-nucleoside/S-methyl-5'-thioadenosine phosphorylase / adenosine deaminase: CH52_13150.
  AMP <=> Adenine. AMP + Diphosphate <=> Adenine + 5-Phospho-alpha-D-ribose 1-diphosphate (R00190, EC 2.4.2.7). Catalysed by adenine phosphoribosyltransferase: CH52_10890.
  dATP <=> dADP. dATP + Pyruvate <=> dADP + Phosphoenolpyruvate (R01138, EC 2.7.1.40). Catalysed by pyruvate kinase: CH52_10620.
  dADP <=> dAMP. ATP + dAMP <=> ADP + dADP (R01547, EC 2.7.4.3). Catalysed by adenylate kinase: CH52_07810.
  Deoxyadenosine <=> Adenine. Deoxyadenosine + Orthophosphate <=> Adenine + 2-Deoxy-D-ribose 1-phosphate (R02557, EC 2.4.2.1). Catalysed by purine-nucleoside phosphorylase: CH52_05045, CH52_08270.
  dAMP <=> Deoxyadenosine. ATP + Deoxyadenosine <=> ADP + dAMP (R02089, EC 2.7.1.76). Catalysed by deoxyadenosine/deoxycytidine kinase: CH52_02975.
  ATP <=> dATP. ATP + Formate <=> dATP + CO2 + H2O (R11634, EC 1.1.98.6). Catalysed by ribonucleoside-triphosphate reductase (formate): CH52_05925.
  Methanesulfonic acid <=> Sulfite. Methanesulfonic acid + Reduced FMN + Oxygen <=> FMN + Sulfite + H2O + Formaldehyde (R10206, EC 1.14.14.34, 1.14.14.5). Catalysed by FMN reductase: CH52_04030.
  L-Methionine <=> L-Methionine S-oxide. L-Methionine + Thioredoxin disulfide + H2O <=> L-Methionine S-oxide + Thioredoxin (R02025, EC 1.8.4.14). Catalysed by L-methionine (R)-S-oxide reductase: CH52_10515.
  1-(5'-Phosphoribosyl)-5-amino-4-imidazolecarboxamide <=> 5-Amino-4-imidazolecarboxyamide. 1-(5'-Phosphoribosyl)-5-amino-4-imidazolecarboxamide + Diphosphate <=> 5-Amino-4-imidazolecarboxyamide + 5-Phospho-alpha-D-ribose 1-diphosphate (R04378, EC 2.4.2.7). Catalysed by adenine phosphoribosyltransferase: CH52_10890.
  Hypoxanthine <=> Deoxyinosine. Deoxyinosine + Orthophosphate <=> Hypoxanthine + 2-Deoxy-D-ribose 1-phosphate (R02748, EC 2.4.2.1). Catalysed by purine-nucleoside phosphorylase: CH52_05045, CH52_08270.
  IMP <=> Hypoxanthine. IMP + Diphosphate <=> Hypoxanthine + 5-Phospho-alpha-D-ribose 1-diphosphate (R01132, EC 2.4.2.8). Catalysed by hypoxanthine phosphoribosyltransferase: CH52_03285.
  IMP <=> GMP. IMP + Ammonia + NADP+ <=> GMP + NADPH + H+ (R01134, EC 1.7.1.7). Catalysed by GMP reductase: CH52_12380.
  Dimethylallyl diphosphate <=> tRNA containing 6-isopentenyladenosine. Dimethylallyl diphosphate + tRNA adenine <=> Diphosphate + tRNA containing 6-isopentenyladenosine (R01122, EC 2.5.1.75). Catalysed by tRNA dimethylallyltransferase: CH52_12575.
  3-Methyl-2-oxobutanoic acid <=> [Dihydrolipoyllysine-residue (2-methylpropanoyl)transferase] S-(2-methylpropanoyl)dihydrolipoyllysine. 3-Methyl-2-oxobutanoic acid + Enzyme N6-(lipoyl)lysine <=> [Dihydrolipoyllysine-residue (2-methylpropanoyl)transferase] S-(2-methylpropanoyl)dihydrolipoyllysine + CO2 (R01701, EC 1.2.4.4). Catalysed by 2-oxoisovalerate dehydrogenase E1 component subunit alpha: CH52_11480; 2-oxoisovalerate dehydrogenase E1 component subunit beta: CH52_11485.
  2-Oxobutanoate <=> Propanoyl-CoA. 2-Oxobutanoate + CoA <=> Propanoyl-CoA + Formate (R06987, EC 2.3.1.54). Catalysed by formate C-acetyltransferase: CH52_04595.
  2-Oxobutanoate <=> 2-(alpha-Hydroxypropyl)thiamine diphosphate. 2-Oxobutanoate + Thiamin diphosphate <=> 2-(alpha-Hydroxypropyl)thiamine diphosphate + CO2 (R10996, EC 1.2.4.4). Catalysed by 2-oxoisovalerate dehydrogenase E1 component subunit alpha: CH52_11480; 2-oxoisovalerate dehydrogenase E1 component subunit beta: CH52_11485.
  2-(alpha-Hydroxypropyl)thiamine diphosphate <=> Enzyme N6-(S-propyldihydrolipoyl)lysine. 2-(alpha-Hydroxypropyl)thiamine diphosphate + Enzyme N6-(lipoyl)lysine <=> Enzyme N6-(S-propyldihydrolipoyl)lysine + Thiamin diphosphate (R10997, EC 1.2.4.4). Catalysed by 2-oxoisovalerate dehydrogenase E1 component subunit alpha: CH52_11480; 2-oxoisovalerate dehydrogenase E1 component subunit beta: CH52_11485.
  (S)-3-Methyl-2-oxopentanoic acid <=> [Dihydrolipoyllysine-residue (2-methylpropanoyl)transferase] S-(2-methylbutanoyl)dihydrolipoyllysine. (S)-3-Methyl-2-oxopentanoic acid + Enzyme N6-(lipoyl)lysine <=> [Dihydrolipoyllysine-residue (2-methylpropanoyl)transferase] S-(2-methylbutanoyl)dihydrolipoyllysine + CO2 (R04225, EC 1.2.4.4). Catalysed by 2-oxoisovalerate dehydrogenase E1 component subunit alpha: CH52_11480; 2-oxoisovalerate dehydrogenase E1 component subunit beta: CH52_11485.
  (S)-2-Methylbutanoyl-CoA <=> [Dihydrolipoyllysine-residue (2-methylpropanoyl)transferase] S-(2-methylbutanoyl)dihydrolipoyllysine. (S)-2-Methylbutanoyl-CoA + Enzyme N6-(dihydrolipoyl)lysine <=> CoA + [Dihydrolipoyllysine-residue (2-methylpropanoyl)transferase] S-(2-methylbutanoyl)dihydrolipoyllysine (R03174, EC 2.3.1.168). Catalysed by 2-oxoisovalerate dehydrogenase E2 component (dihydrolipoyl transacylase): CH52_11490.
  D-Fructose <=> D-Fructose 6-phosphate. ATP + D-Fructose <=> ADP + D-Fructose 6-phosphate (R00760, EC 2.7.1.4). Catalysed by fructokinase: CH52_08800.
  D-Fructose 1-phosphate <=> Glycerone phosphate. D-Fructose 1-phosphate <=> Glycerone phosphate + D-Glyceraldehyde (R02568, EC 4.1.2.13). Catalysed by fructose-bisphosphate aldolase, class I: CH52_05975; fructose-bisphosphate aldolase, class II: CH52_08335.
  D-Fructose 1-phosphate <=> D-Fructose 1,6-bisphosphate. ATP + D-Fructose 1-phosphate <=> ADP + D-Fructose 1,6-bisphosphate (R13203, EC 2.7.1.56). Catalysed by 1-phosphofructokinase: CH52_02270.
  D-Mannose <=> D-Mannose 6-phosphate. Protein N(pi)-phospho-L-histidine + D-Mannose <=> Protein histidine + D-Mannose 6-phosphate (R02630, EC 2.7.1.191). Catalysed by mannose PTS system EIIBCA component: CH52_05800.
  D-Fructose <=> D-Fructose 1-phosphate. Protein N(pi)-phospho-L-histidine + D-Fructose <=> Protein histidine + D-Fructose 1-phosphate (R03232, EC 2.7.1.202). Catalysed by fructose PTS system EIIBC or EIIC component: CH52_02265.
  alpha-D-Glucose <=> beta-D-Glucose (R01602, EC 5.1.3.3). Catalysed by aldose 1-epimerase: CH52_07280.
  beta-D-Glucose <=> beta-D-Glucose 6-phosphate. ATP + beta-D-Glucose <=> ADP + beta-D-Glucose 6-phosphate (R01600, EC 2.7.1.2). Catalysed by glucokinase: CH52_11335.
  alpha-D-Glucose 6-phosphate <=> alpha-D-Glucose. Protein N(pi)-phospho-L-histidine + D-Glucose <=> Protein histidine + alpha-D-Glucose 6-phosphate (R02738, EC 2.7.1.199). Catalysed by sugar PTS system EIIA component: CH52_11955; maltose/glucose PTS system EIICB component: CH52_04515; glucose PTS system EIICBA or EIICB component: CH52_04775, CH52_06310.
  Cytidine <=> Uridine. Cytidine + H2O <=> Uridine + Ammonia (R01878, EC 3.5.4.5). Catalysed by cytidine deaminase: CH52_11225.
  Uracil <=> Pseudouridine 5'-phosphate. Uracil + D-Ribose 5-phosphate <=> Pseudouridine 5'-phosphate + H2O (R01055, EC 4.2.1.70). Catalysed by pseudouridylate synthase: CH52_04165.
  Cytidine <=> Cytosine. Cytidine + Orthophosphate <=> Cytosine + alpha-D-Ribose 1-phosphate (R02296, EC 2.4.2.2). Catalysed by pyrimidine-nucleoside phosphorylase: deoA.
  CMP <=> Cytidine. ATP + Cytidine <=> ADP + CMP (R00513, EC 2.7.1.48). Catalysed by uridine kinase: CH52_11010.
  CMP <=> Cytidine. UTP + Cytidine <=> UDP + CMP (R00516). Catalysed by uridine kinase: CH52_11010.
  CMP <=> Cytidine. GTP + Cytidine <=> GDP + CMP (R00517, EC 2.7.1.48). Catalysed by uridine kinase: CH52_11010.
  CMP <=> Cytidine. dATP + Cytidine <=> dADP + CMP (R01548). Catalysed by uridine kinase: CH52_11010.
  CMP <=> Cytidine. dGTP + Cytidine <=> dGDP + CMP (R02091). Catalysed by uridine kinase: CH52_11010.
  CMP <=> Cytidine. dCTP + Cytidine <=> dCDP + CMP (R02371). Catalysed by uridine kinase: CH52_11010.
  CMP <=> Cytidine. dUTP + Cytidine <=> dUDP + CMP (R02372). Catalysed by uridine kinase: CH52_11010.
  CDP <=> CMP. ATP + CMP <=> ADP + CDP (R00512, EC 2.7.4.25). Catalysed by CMP/dCMP kinase: CH52_11690.
  dUDP <=> dUMP. ATP + dUMP <=> ADP + dUDP (R02098, EC 2.7.4.9). Catalysed by dTMP kinase: CH52_03425.
  dUMP <=> dCMP. dCMP + H2O <=> dUMP + Ammonia (R01663, EC 3.5.4.12). Catalysed by dCMP deaminase: CH52_11120.
  dUTP <=> UTP. UTP + Formate <=> dUTP + CO2 + H2O (R11635, EC 1.1.98.6). Catalysed by ribonucleoside-triphosphate reductase (formate): CH52_05925.
  CTP <=> dCTP. CTP + Formate <=> dCTP + CO2 + H2O (R11636, EC 1.1.98.6). Catalysed by ribonucleoside-triphosphate reductase (formate): CH52_05925.
  D-Lysine <=> 6-Amino-2-oxohexanoate. D-Lysine + 2-Oxo acid <=> 6-Amino-2-oxohexanoate + D-Amino acid (R02851, EC 2.6.1.21). Catalysed by D-alanine transaminase: CH52_10355.
  L-Serine <=> Dehydroalanine. L-Serine <=> Dehydroalanine + H2O (R00590, EC 4.3.1.17). Catalysed by L-serine dehydratase: CH52_06345, CH52_06350.
  L-Serine <=> 5,10-Methylenetetrahydromethanopterin. L-Serine + 5,6,7,8-Tetrahydromethanopterin <=> 5,10-Methylenetetrahydromethanopterin + Glycine + H2O (R09099, EC 2.1.2.1). Catalysed by glycine hydroxymethyltransferase: CH52_08395.
  Uroporphyrinogen I <=> Coproporphyrinogen I. Uroporphyrinogen I <=> Coproporphyrinogen I + 4 CO2 (R04972, EC 4.1.1.37). Catalysed by uroporphyrinogen decarboxylase: CH52_09910.
  Heme <=> Heme O. Heme + H2O + trans,trans-Farnesyl diphosphate <=> Heme O + Diphosphate (R07411, EC 2.5.1.141). Catalysed by heme o synthase: CH52_00305.
  Heme O <=> Heme A. Heme O + H2O + 2 Acceptor <=> Heme A + 2 Reduced acceptor (R07412, EC 1.17.99.9). Catalysed by heme a synthase: CH52_00310.
  Hydroxyproline <=> L-1-Pyrroline-3-hydroxy-5-carboxylate. Hydroxyproline + NAD+ <=> L-1-Pyrroline-3-hydroxy-5-carboxylate + NADH + H+ (R03291, EC 1.5.1.2). Catalysed by pyrroline-5-carboxylate reductase: CH52_11560.
  Hydroxyproline <=> L-1-Pyrroline-3-hydroxy-5-carboxylate. Hydroxyproline + NADP+ <=> L-1-Pyrroline-3-hydroxy-5-carboxylate + NADPH + H+ (R03293, EC 1.5.1.2). Catalysed by pyrroline-5-carboxylate reductase: CH52_11560.
  alpha-D-Ribose 1-phosphate <=> D-Ribose 5-phosphate (R01057, EC 5.4.2.2, 5.4.2.7). Catalysed by phosphoglucomutase: CH52_06535; phosphopentomutase: CH52_05030.
  UMP <=> Uracil. UMP + Diphosphate <=> Uracil + 5-Phospho-alpha-D-ribose 1-diphosphate (R00966, EC 2.4.2.9). Catalysed by uracil phosphoribosyltransferase: upp (CH52_08400); pyrimidine operon attenuation protein / uracil phosphoribosyltransferase: CH52_13095.
  UMP <=> Uridine. UTP + Uridine <=> UDP + UMP (R00967). Catalysed by uridine kinase: CH52_11010.
  UMP <=> Uridine. GTP + Uridine <=> GDP + UMP (R00968, EC 2.7.1.48). Catalysed by uridine kinase: CH52_11010.
  UMP <=> Uridine. ITP + Uridine <=> IDP + UMP (R00970). Catalysed by uridine kinase: CH52_11010.
  UMP <=> Uridine. dGTP + Uridine <=> dGDP + UMP (R01880). Catalysed by uridine kinase: CH52_11010.
  UMP <=> Uridine. dTTP + Uridine <=> dTDP + UMP (R02097). Catalysed by uridine kinase: CH52_11010.
  UMP <=> Uridine. dCTP + Uridine <=> dCDP + UMP (R02327). Catalysed by uridine kinase: CH52_11010.
  UMP <=> Uridine. dUTP + Uridine <=> dUDP + UMP (R02332). Catalysed by uridine kinase: CH52_11010.
  Thiamin diphosphate <=> Thiamin monophosphate. Thiamin diphosphate + H2O <=> Thiamin monophosphate + Orthophosphate (R00615, EC 3.6.1.-). Catalysed by ribosome biogenesis GTPase / thiamine phosphate phosphatase: CH52_12980.
  Thiamin diphosphate <=> Thiamin triphosphate. Thiamin diphosphate + ADP <=> Thiamin triphosphate + AMP (R11319, EC 2.7.4.3). Catalysed by adenylate kinase: CH52_07810.
  1-Phosphatidyl-D-myo-inositol <=> Inositol 1-phosphate. 1-Phosphatidyl-D-myo-inositol + H2O <=> Inositol 1-phosphate + 1,2-Diacyl-sn-glycerol (R03332, EC 3.1.4.3, 4.6.1.13). Catalysed by phospholipase C: CH52_08880; 1-phosphatidylinositol phosphodiesterase: CH52_05240.
  Inositol 1-phosphate <=> myo-Inositol. Inositol 1-phosphate + H2O <=> myo-Inositol + Orthophosphate (R01185, EC 3.1.3.25). Catalysed by myo-inositol-1(or 4)-monophosphatase: CH52_00350, CH52_07415.
  Links Menaquinol and Menaquinone. 2 Menaquinol + Oxygen + n H+ <=> 2 Menaquinone + 2 H2O + n H+ (R09492, EC 7.1.1.5). Catalysed by cytochrome aa3-600 menaquinol oxidase subunit II: CH52_00580; cytochrome aa3-600 menaquinol oxidase subunit I: CH52_00585; cytochrome aa3-600 menaquinol oxidase subunit III: CH52_00590; cytochrome aa3-600 menaquinol oxidase subunit IV: CH52_00595.
  2-Polyprenyl-6-methoxy-1,4-benzoquinone <=> 2-Polyprenyl-3-methyl-6-methoxy-1,4-benzoquinone. 2-Polyprenyl-6-methoxy-1,4-benzoquinone + S-Adenosyl-L-methionine <=> 2-Polyprenyl-3-methyl-6-methoxy-1,4-benzoquinone + S-Adenosyl-L-homocysteine (R08774). Catalysed by demethylmenaquinone methyltransferase / 2-methoxy-6-polyprenyl-1,4-benzoquinol methylase: CH52_11720.
  Links Ubiquinol and Ubiquinone. 2 Ubiquinol + Oxygen + 4 H+ <=> 2 Ubiquinone + 2 H2O + 4 H+ (R11325, EC 7.1.1.7). Catalysed by cytochrome bd ubiquinol oxidase subunit I: CH52_00455, ubiquinol; cytochrome bd ubiquinol oxidase subunit II: ubiquinol, CH52_00450.
  L-Homocysteine <=> Hydrogen sulfide. L-Homocysteine + H2O <=> Hydrogen sulfide + Ammonia + 2-Oxobutanoate (R01283, EC 4.4.1.2). Catalysed by cystathionine gamma-lyase / homocysteine desulfhydrase: CH52_03550.
  UDP-N-acetylmuramoyl-L-alanyl-gamma-D-glutamyl-meso-2,6-diaminopimelate <=> UDP-N-acetylmuramoyl-L-alanyl-D-glutamyl-6-carboxy-L-lysyl-D-alanyl-D-alanine. ATP + UDP-N-acetylmuramoyl-L-alanyl-gamma-D-glutamyl-meso-2,6-diaminopimelate + D-Alanyl-D-alanine <=> ADP + Orthophosphate + UDP-N-acetylmuramoyl-L-alanyl-D-glutamyl-6-carboxy-L-lysyl-D-alanyl-D-alanine (R04617, EC 6.3.2.10). Catalysed by UDP-N-acetylmuramoyl-tripeptide--D-alanyl-D-alanine ligase: CH52_08545.
  UDP-N-acetylmuramoyl-L-alanyl-D-glutamyl-6-carboxy-L-lysyl-D-alanyl-D-alanine <=> Undecaprenyl-diphospho-N-acetylmuramoyl-L-alanyl-D-glutamyl-meso-2,6-diaminopimeloyl-D-alanyl-D-alanine. UDP-N-acetylmuramoyl-L-alanyl-D-glutamyl-6-carboxy-L-lysyl-D-alanyl-D-alanine + di-trans,poly-cis-Undecaprenyl phosphate <=> UMP + Undecaprenyl-diphospho-N-acetylmuramoyl-L-alanyl-D-glutamyl-meso-2,6-diaminopimeloyl-D-alanyl-D-alanine (R05630, EC 2.7.8.13). Catalysed by phospho-N-acetylmuramoyl-pentapeptide-transferase: CH52_13175.
  Undecaprenyl-diphospho-N-acetylmuramoyl-L-alanyl-D-glutamyl-meso-2,6-diaminopimeloyl-D-alanyl-D-alanine <=> Undecaprenyl-diphospho-N-acetylmuramoyl-(N-acetylglucosamine)-L-alanyl-D-glutamyl-meso-2,6-diaminopimeloyl-D-alanyl-D-alanine. Undecaprenyl-diphospho-N-acetylmuramoyl-L-alanyl-D-glutamyl-meso-2,6-diaminopimeloyl-D-alanyl-D-alanine + UDP-N-acetyl-alpha-D-glucosamine <=> Undecaprenyl-diphospho-N-acetylmuramoyl-(N-acetylglucosamine)-L-alanyl-D-glutamyl-meso-2,6-diaminopimeloyl-D-alanyl-D-alanine + UDP (R05032, EC 2.4.1.227). Catalysed by UDP-N-acetylglucosamine--N-acetylmuramyl-(pentapeptide) pyrophosphoryl-undecaprenol N-acetylglucosamine transferase: CH52_11975.
  Sucrose <=> D-Glucose + D-Fructose. Sucrose + H2O <=> D-Fructose + D-Glucose (R00801, EC 3.2.1.20, 3.2.1.26). Catalysed by alpha-glucosidase: CH52_11540; beta-fructofuranosidase: CH52_08795.
  alpha,alpha'-Trehalose 6-phosphate <=> D-Glucose. H2O + alpha,alpha'-Trehalose 6-phosphate <=> D-Glucose + D-Glucose 6-phosphate (R00837, EC 3.2.1.93). Catalysed by trehalose-6-phosphate hydrolase: CH52_03475.
  D-Glucuronolactone <=> D-Glucarate. D-Glucuronolactone + NAD+ + 2 H2O <=> D-Glucarate + NADH + H+ (R02957, EC 1.2.1.3). Catalysed by aldehyde dehydrogenase (NAD+): CH52_04890, CH52_08350.
  O-Succinyl-L-homoserine <=> 2-Oxobutanoate. O-Succinyl-L-homoserine + H2O <=> 2-Oxobutanoate + Succinate + Ammonia (R00999, EC 2.5.1.48). Catalysed by cystathionine gamma-synthase: CH52_03930.
  O-Succinyl-L-homoserine <=> L-Homocysteine. O-Succinyl-L-homoserine + Hydrogen sulfide <=> L-Homocysteine + Succinate (R01288, EC 2.5.1.48). Catalysed by cystathionine gamma-synthase: CH52_03930.
  Indole-3-acetaldehyde <=> Indole-3-acetate. Indole-3-acetaldehyde + NAD+ + H2O <=> Indole-3-acetate + NADH + H+ (R02678, EC 1.2.1.3). Catalysed by aldehyde dehydrogenase (NAD+): CH52_04890, CH52_08350.
  3-Hydroxyanthranilate <=> Cinnavalininate. 2 3-Hydroxyanthranilate + 4 Oxygen <=> Cinnavalininate + 2 Superoxide + 2 Hydrogen peroxide + 2 H+ (R02670, EC 1.11.1.6). Catalysed by catalase: CH52_12395.
  Nicotinate D-ribonucleotide <=> Nicotinate. Nicotinate D-ribonucleotide + Diphosphate + ADP + Orthophosphate <=> Nicotinate + 5-Phospho-alpha-D-ribose 1-diphosphate + ATP + H2O + H+ (R01724, EC 6.3.4.21). Catalysed by nicotinate phosphoribosyltransferase: CH52_09355.
  Nicotinate D-ribonucleoside <=> Nicotinate. Nicotinate D-ribonucleoside + Orthophosphate <=> Nicotinate + alpha-D-Ribose 1-phosphate + H+ (R02295, EC 2.4.2.1). Catalysed by purine-nucleoside phosphorylase: CH52_05045, CH52_08270.
  NAD+ <=> NADP+. ATP + NAD+ <=> ADP + NADP+ (R00104, EC 2.7.1.23). Catalysed by NAD+ kinase: ppnK (CH52_00850).
  NAD+ <=> Nicotinamide. NAD+ + Histone N6-acetyl-L-lysine + H2O <=> Nicotinamide + Histone-L-lysine + O-Acetyl-ADP-ribose + H+ (R10633, EC 2.3.1.286). Catalysed by NAD-dependent protein deacetylase/lipoamidase: CH52_07960.
  NAD+ <=> Nicotinamide. NAD+ + Protein N6-acetyl-L-lysine + H2O <=> Nicotinamide + Protein lysine + O-Acetyl-ADP-ribose + H+ (R10634, EC 2.3.1.286). Catalysed by NAD-dependent protein deacetylase/lipoamidase: CH52_07960.
  dGDP <=> dGTP. dGTP + Pyruvate <=> dGDP + Phosphoenolpyruvate (R01858, EC 2.7.1.40). Catalysed by pyruvate kinase: CH52_10620.
  dGDP <=> dGMP. ATP + dGMP <=> ADP + dGDP (R02090, EC 2.7.4.8). Catalysed by guanylate kinase: CH52_13040.
  dCDP <=> dCMP. ATP + dCMP <=> ADP + dCDP (R01665, EC 2.7.4.25). Catalysed by CMP/dCMP kinase: CH52_11690.
  Links Enzyme N6-(lipoyl)lysine + 4-Methyl-2-oxopentanoate and [Dihydrolipoyllysine-residue (2-methylpropanoyl)transferase] S-(3-methylbutanoyl)dihydrolipoyllysine. 4-Methyl-2-oxopentanoate + Enzyme N6-(lipoyl)lysine <=> [Dihydrolipoyllysine-residue (2-methylpropanoyl)transferase] S-(3-methylbutanoyl)dihydrolipoyllysine + CO2 (R01702, EC 1.2.4.4). Catalysed by 2-oxoisovalerate dehydrogenase E1 component subunit alpha: CH52_11480; 2-oxoisovalerate dehydrogenase E1 component subunit beta: CH52_11485.
  L-Alanine <=> Pyruvate. L-Alanine + NAD+ + H2O <=> Pyruvate + Ammonia + NADH + H+ (R00396, EC 1.4.1.1). Catalysed by alanine dehydrogenase: CH52_10560, CH52_11875.
  L-Alanine <=> D-Alanine (R00401, EC 5.1.1.1). Catalysed by alanine racemase: CH52_08610, CH52_12070.
  2,3-Dihydroxytoluene <=> 2-Hydroxy-6-keto-2,4-heptadienoate. 2,3-Dihydroxytoluene + Oxygen <=> 2-Hydroxy-6-keto-2,4-heptadienoate (R04089, EC 1.13.11.2). Catalysed by catechol 2,3-dioxygenase: CH52_06390, CH52_13115.
  Formate <=> CO2. Formate + NAD+ <=> H+ + CO2 + NADH (R00519, EC 1.17.1.9). Catalysed by formate dehydrogenase: CH52_04840; formate dehydrogenase major subunit: CH52_07425.
  L-Citrulline <=> L-Arginine. L-Arginine + H2O <=> L-Citrulline + Ammonia (R00552, EC 3.5.3.6). Catalysed by arginine deiminase: CH52_05830.
  N(omega)-Hydroxyarginine <=> Nitric oxide. 2 N(omega)-Hydroxyarginine + Reduced flavodoxin + 2 Oxygen <=> 2 L-Citrulline + 2 Nitric oxide + Oxidized flavodoxin + 2 H2O (R11713, EC 1.14.14.47). Catalysed by nitric-oxide synthase, bacterial: CH52_09350.
  D-Arginine <=> 5-Guanidino-2-oxopentanoate. D-Arginine + 2-Oxo acid <=> 5-Guanidino-2-oxopentanoate + D-Amino acid (R02924, EC 2.6.1.21). Catalysed by D-alanine transaminase: CH52_10355.
  L-Arginine <=> N(omega)-Hydroxyarginine. 2 L-Arginine + 2 Reduced flavodoxin + 2 Oxygen <=> 2 N(omega)-Hydroxyarginine + 2 Oxidized flavodoxin + 2 H2O (R11712, EC 1.14.14.47). Catalysed by nitric-oxide synthase, bacterial: CH52_09350.
  L-Citrulline <=> L-Arginine. 2 L-Arginine + 3 Reduced flavodoxin + 4 Oxygen <=> 2 L-Citrulline + 2 Nitric oxide + 3 Oxidized flavodoxin + 4 H2O (R11711, EC 1.14.14.47). Catalysed by nitric-oxide synthase, bacterial: CH52_09350.
  Indole <=> L-Tryptophan. L-Serine + Indole <=> L-Tryptophan + H2O (R00674, EC 4.2.1.20). Catalysed by tryptophan synthase alpha chain: CH52_12200; tryptophan synthase beta chain: CH52_12205.
  Pyridoxamine phosphate <=> Pyridoxamine. ATP + Pyridoxamine <=> ADP + Pyridoxamine phosphate (R02493, EC 2.7.1.35). Catalysed by pyridoxine kinase: CH52_02860.
  D-Gluconic acid <=> 6-Phospho-D-gluconate. ATP + D-Gluconic acid <=> ADP + 6-Phospho-D-gluconate (R01737, EC 2.7.1.12). Catalysed by gluconokinase: CH52_06470.
  O-Phospho-L-serine <=> L-Cysteine. O-Phospho-L-serine + Hydrogen sulfide <=> L-Cysteine + Orthophosphate (R07274, EC 2.5.1.47). Catalysed by cysteine synthase: CH52_03270.
  Thiamine <=> 5-(2-Hydroxyethyl)-4-methylthiazole + 4-Amino-5-hydroxymethyl-2-methylpyrimidine. Thiamine + H2O <=> 4-Amino-5-hydroxymethyl-2-methylpyrimidine + 5-(2-Hydroxyethyl)-4-methylthiazole + H+ (R02133, EC 3.5.99.2). Catalysed by thiaminase (transcriptional activator TenA): CH52_08485.
  4-Amino-5-aminomethyl-2-methylpyrimidine <=> 4-Amino-5-hydroxymethyl-2-methylpyrimidine. 4-Amino-5-aminomethyl-2-methylpyrimidine + H2O <=> 4-Amino-5-hydroxymethyl-2-methylpyrimidine + Ammonia (R09993, EC 3.5.99.2). Catalysed by thiaminase (transcriptional activator TenA): CH52_08485.
  Thymine <=> Thymidine. Thymidine + Orthophosphate <=> Thymine + 2-Deoxy-D-ribose 1-phosphate (R01570, EC 2.4.2.2). Catalysed by pyrimidine-nucleoside phosphorylase: deoA.
  Thymidine <=> dTMP. ATP + Thymidine <=> ADP + dTMP (R01567, EC 2.7.1.21). Catalysed by thymidine kinase: CH52_08365.
  7,8-Diaminononanoate <=> 8-Amino-7-(carboxyamino)nonanoate. 7,8-Diaminononanoate + CO2 <=> 8-Amino-7-(carboxyamino)nonanoate (R12933, EC 6.3.3.3). Catalysed by dethiobiotin synthetase: CH52_06845.
  3-Hydroxypimeloyl-CoA <=> 3-Oxopimeloyl-CoA. 3-Hydroxypimeloyl-CoA + NAD+ <=> 3-Oxopimeloyl-CoA + NADH + H+ (R05305, EC 1.1.1.35). Catalysed by 3-hydroxyacyl-CoA dehydrogenase: CH52_04565.
  3-Oxopimeloyl-CoA <=> Glutaryl-CoA. 3-Oxopimeloyl-CoA + CoA <=> Glutaryl-CoA + Acetyl-CoA (R05586, EC 2.3.1.16). Catalysed by acetyl-CoA acyltransferase: CH52_04570.
  Biotin <=> Biotinyl-5'-AMP. ATP + Biotin <=> Diphosphate + Biotinyl-5'-AMP (R01074, EC 6.3.4.15). Catalysed by BirA family transcriptional regulator, biotin operon repressor / biotin---[acetyl-CoA-carboxylase] ligase: CH52_11790.
  Biotinyl-5'-AMP <=> Holo-[carboxylase]. Biotinyl-5'-AMP + Apo-[carboxylase] <=> AMP + Holo-[carboxylase] (R05145, EC 6.3.4.15). Catalysed by BirA family transcriptional regulator, biotin operon repressor / biotin---[acetyl-CoA-carboxylase] ligase: CH52_11790.
  Urea <=> HCO3-. Urea + 2 H2O <=> HCO3- + 2 Ammonia (R13420, EC 3.5.1.5). Catalysed by urease subunit alpha: CH52_07520; urease subunit beta: ureB (CH52_07525); urease subunit gamma: ureA (CH52_07530).
  Maltose <=> D-Glucose. Maltose + H2O <=> 2 D-Glucose (R00028, EC 3.2.1.20). Catalysed by alpha-glucosidase: CH52_11540.
  Tetrahydrobiopterin <=> 7,8-Dihydrobiopterin. Tetrahydrobiopterin + NADP+ <=> 7,8-Dihydrobiopterin + NADPH + H+ (R11765, EC 1.5.1.3). Catalysed by dihydrofolate reductase: CH52_11935.
  N-Acetylneuraminate <=> N-Acetyl-D-mannosamine. N-Acetylneuraminate <=> N-Acetyl-D-mannosamine + Pyruvate (R01811, EC 4.1.3.3). Catalysed by N-acetylneuraminate lyase: CH52_04150.
  Reduced FMN <=> FMN. Reduced FMN + NADP+ <=> FMN + NADPH + H+ (R05706, EC 1.5.1.38). Catalysed by FMN reductase: CH52_04030; FMN reductase (NADPH): CH52_03805.
  L-Ribulose 5-phosphate <=> L-Ribulose. ATP + L-Ribulose <=> ADP + L-Ribulose 5-phosphate (R02439, EC 2.7.1.16). Catalysed by L-ribulokinase: CH52_02995.
  Molybdoenzyme molybdenum cofactor <=> Guanylyl molybdenum cofactor. Molybdoenzyme molybdenum cofactor + GTP <=> Guanylyl molybdenum cofactor + Diphosphate (R11581, EC 2.7.7.77). Catalysed by molybdenum cofactor guanylyltransferase: CH52_07620.
  5-Oxoproline <=> L-Glutamate. ATP + 5-Oxoproline + 2 H2O <=> ADP + Orthophosphate + L-Glutamate (R00251, EC 3.5.2.9). Catalysed by 5-oxoprolinase (ATP-hydrolysing) subunit A: CH52_11040.
  Propanoate <=> Propanoyl-CoA. ATP + Propanoate + CoA <=> AMP + Diphosphate + Propanoyl-CoA (R00925, EC 6.2.1.1). Catalysed by acetyl-CoA synthetase: CH52_05965, CH52_10440.
  Propanoate <=> Propanoyl-CoA. Acetyl-CoA + Propanoate <=> Acetate + Propanoyl-CoA (R00928, EC 2.8.3.1). Catalysed by propionate CoA-transferase: CH52_04550.
  Propanoate <=> Propanoyl phosphate. ATP + Propanoate <=> ADP + Propanoyl phosphate (R01353, EC 2.7.2.1). Catalysed by acetate kinase: CH52_10550.
  D-Tagatose 6-phosphate <=> D-Tagatose 1,6-bisphosphate. D-Tagatose 6-phosphate + ATP <=> D-Tagatose 1,6-bisphosphate + ADP (R03236, EC 2.7.1.11, 2.7.1.144). Catalysed by 6-phosphofructokinase 1: CH52_10615; tagatose 6-phosphate kinase: CH52_07980.
  D-Tagatose 1,6-bisphosphate <=> D-Glyceraldehyde 3-phosphate. D-Tagatose 1,6-bisphosphate <=> Glycerone phosphate + D-Glyceraldehyde 3-phosphate (R01069, EC 4.1.2.40). Catalysed by tagatose 1,6-diphosphate aldolase: CH52_07985.
  D-Tagatose 6-phosphate <=> D-Tagatose 1,6-bisphosphate. CTP + D-Tagatose 6-phosphate <=> CDP + D-Tagatose 1,6-bisphosphate (R03237, EC 2.7.1.11). Catalysed by 6-phosphofructokinase 1: CH52_10615.
  D-Tagatose 6-phosphate <=> D-Tagatose 1,6-bisphosphate. UTP + D-Tagatose 6-phosphate <=> UDP + D-Tagatose 1,6-bisphosphate (R03238, EC 2.7.1.11). Catalysed by 6-phosphofructokinase 1: CH52_10615.
  D-Tagatose 6-phosphate <=> D-Tagatose 1,6-bisphosphate. ITP + D-Tagatose 6-phosphate <=> IDP + D-Tagatose 1,6-bisphosphate (R03239, EC 2.7.1.11). Catalysed by 6-phosphofructokinase 1: CH52_10615.
  myo-Inositol 4-phosphate <=> myo-Inositol. myo-Inositol 4-phosphate + H2O <=> myo-Inositol + Orthophosphate (R01186, EC 3.1.3.25). Catalysed by myo-inositol-1(or 4)-monophosphatase: CH52_00350, CH52_07415.

The pathway described above: Metabolic pathways - Staphylococcus aureus 502A
KEGG pathway saud01100
